ptrich_4.1 (samseaver/Biochem_Informed_Mechanistic_Gradient_Opt): Riboflavin metabolism
Organism: an organism or community that the file does not name
13 reactions and 16 genes.
The model file names no subsystems; reactions are grouped by the subsystem or pathway that their identifiers have in BiGG, VMH, KEGG or MetaCyc, so a group may be only a fragment of its pathway.

1. FAD nucleotidohydrolase, EC 3.6.1.18, 3.6.1.9
   H2O + FAD => AMP + FMN + 2 H+  (stroma)
   Genes: Potri.006G192800 or Potri.016G045300

2. ATP:FMN adenylyltransferase, EC 2.7.7.2
   ATP + FMN => PPi + FAD  (stroma)
   Genes: Potri.007G075500

3. Riboflavin-5-phosphate phosphohydrolase (acid optimum), EC 3.1.3.-, 3.1.3.102, 3.1.3.2
   H2O + FMN => Phosphate + H+ + Riboflavin  (stroma)
   Genes: Potri.010G143000

4. ATP:riboflavin 5'-phosphotransferase, EC 2.7.1.26
   ATP + Riboflavin => ADP + FMN  (stroma)

5. ATP:riboflavin 5'-phosphotransferase, EC 2.7.1.26
   ADP + FMN => ATP + Riboflavin  (stroma)

6. GTP 7,8-8,9-dihydrolase (pyrophosphate-forming), EC 3.5.4.25
   3 H2O + GTP => PPi + Formate + 3 H+ + 2,5-Diamino-6-(5'-phosphoribosylamino)-4-pyrimidineone  (stroma)
   Genes: Potri.001G234900 or Potri.007G097300 or Potri.005G071600 or Potri.017G050400 or Potri.001G310500

7. 2,5-Diamino-6-hydroxy-4-(5-phosphoribosylamino)-pyrimidine, EC 3.5.4.26
   H2O + H+ + 2,5-Diamino-6-(5'-phosphoribosylamino)-4-pyrimidineone => NH3 + 5-Amino-6--5-phosphoribosylaminouracil  (stroma)
   Genes: Potri.019G054000 or Potri.002G158800 or Potri.014G083000

8. 5-amino-6-(5-phosphoribitylamino)uracil:NADP+ 1'-oxidoreductase, EC 1.1.1.193
   NADPH + H+ + 5-Amino-6--5-phosphoribosylaminouracil => NADP + 5-Amino-6--5-phosphoribitylaminouracil  (stroma)

9. 5-amino-6-(5-phosphoribitylamino)uracil:NADP+ 1'-oxidoreductase, EC 1.1.1.193
   NADP + 5-Amino-6--5-phosphoribitylaminouracil => NADPH + H+ + 5-Amino-6--5-phosphoribosylaminouracil  (stroma)
   Genes: Potri.019G054000 or Potri.002G158800 or Potri.014G083000

10. pyrimidine phosphatase, EC 3.1.3.-, 3.1.3.104
   H2O + 5-Amino-6--5-phosphoribitylaminouracil => Phosphate + 4--1-D-Ribitylamino-5-aminouracil  (stroma)

11. 6,7-Dimethyl-8-(1-D-ribityl)lumazine:6,7-dimethyl-8-(1-D-ribityl), EC 2.5.1.78
   4--1-D-Ribitylamino-5-aminouracil + 3-4-dihydroxy-2-butanone4-phosphate => 2 H2O + Phosphate + H+ + 6-7-Dimethyl-8--1-D-ribityllumazine  (stroma)
   Genes: Potri.017G001800 or Potri.007G146000

12. 6,7-Dimethyl-8-(1-D-ribityl)lumazine:6,7-dimethyl-8-(1-D-ribityl), EC 2.5.1.9
   H+ + 2 6-7-Dimethyl-8--1-D-ribityllumazine => Riboflavin + 4--1-D-Ribitylamino-5-aminouracil  (stroma)
   Genes: Potri.019G100500 or Potri.013G131800

13. 3,4-Dihydroxy-2-butanone 4-phosphate synthase, EC 4.1.99.12
   D-Ribulose5-phosphate => Formate + H+ + 3-4-dihydroxy-2-butanone4-phosphate  (stroma)
   Genes: Potri.001G234900 or Potri.007G097300 or Potri.005G071600 or Potri.017G050400 or Potri.001G310500

Genes: Potri.019G100500, Potri.013G131800, Potri.006G192800, Potri.016G045300, Potri.007G075500, Potri.001G234900, Potri.007G097300, Potri.005G071600, Potri.017G050400, Potri.001G310500, Potri.010G143000, Potri.019G054000, Potri.002G158800, Potri.014G083000, Potri.017G001800, Potri.007G146000